Pathway: Metabolic pathways - Natranaeroarchaeum sulfidigenes (part 2 of 5)
KEGG pathway hara01100
Organism: Natranaeroarchaeum sulfidigenes (Prokaryotes > Archaea > Methanobacteriota > Natranaeroarchaeum)
Projected from a reference pathway through KEGG orthologs, so not all of it need apply to this organism.

[Leucine biosynthesis, 2-oxoisovalerate => 2-oxoisocaproate (module M00432, complete in this genome)]
(3) (2R,3S)-3-Isopropylmalate <=> 4-Methyl-2-oxopentanoate. (2R,3S)-3-Isopropylmalate + NAD+ <=> (2S)-2-Isopropyl-3-oxosuccinate + NADH + H+ (R04426, EC 1.1.1.85). Catalysed by 3-isopropylmalate dehydrogenase: leuB. Then: 4-Methyl-2-oxopentanoate + CO2 <=> (2S)-2-Isopropyl-3-oxosuccinate (R01652). Non-enzymatic.

[Heme biosynthesis, archaea, siroheme => heme (module M00847, complete in this genome)]
(1) Siroheme <=> 12,18-Didecarboxysiroheme. Siroheme <=> 12,18-Didecarboxysiroheme + 2 CO2 (R12000, EC 4.1.1.111). Catalysed by siroheme decarboxylase: AArcS_1969, AArcS_2707, AArcS_2837.
(2) 12,18-Didecarboxysiroheme <=> Fe-coproporphyrin III (R12001). Catalysed by Fe-coproporphyrin III synthase: AArcS_1230.
(3) Fe-coproporphyrin III <=> Heme. Fe-coproporphyrin III + 2 S-Adenosyl-L-methionine <=> Heme + 2 CO2 + 2 5'-Deoxyadenosine + 2 L-Methionine (R12002, EC 1.3.98.6). Catalysed by AdoMet-dependent heme synthase: AArcS_1228, AArcS_1968. Alternatively: Fe-coproporphyrin III + 2 Hydrogen peroxide <=> Heme + 2 CO2 + 4 H2O (R11522, EC 1.3.98.5). Catalysed by hydrogen peroxide-dependent heme synthase: ywfI (AArcS_0406).

[UDP-GlcNAc biosynthesis, prokaryotes, Fru-6P => UDP-GlcNAc (module M00909, complete in this genome)]
(1) D-Fructose 6-phosphate <=> D-Glucosamine 6-phosphate. L-Glutamine + D-Fructose 6-phosphate <=> L-Glutamate + D-Glucosamine 6-phosphate (R00768, EC 2.6.1.16). Catalysed by glutamine---fructose-6-phosphate transaminase (isomerizing): glmS (AArcS_0440), glmS2 (AArcS_1819).
(2) D-Glucosamine 6-phosphate <=> alpha-D-Glucosamine 1-phosphate. alpha-D-Glucosamine 1-phosphate <=> D-Glucosamine 6-phosphate (R02060, EC 5.4.2.10). Catalysed by phosphoglucosamine mutase: manB (AArcS_0505).
(3) alpha-D-Glucosamine 1-phosphate <=> N-Acetyl-alpha-D-glucosamine 1-phosphate. Acetyl-CoA + alpha-D-Glucosamine 1-phosphate <=> CoA + N-Acetyl-alpha-D-glucosamine 1-phosphate (R05332, EC 2.3.1.157). Catalysed by UDP-N-acetylglucosamine diphosphorylase / glucose-1-phosphate thymidylyltransferase / UDP-N-acetylgalactosamine diphosphorylase / glucosamine-1-phosphate N-acetyltransferase / galactosamine-1-phosphate N-acetyltransferase: gcd1-2 (AArcS_0504), gcd1-4 (AArcS_0848).
(4) N-Acetyl-alpha-D-glucosamine 1-phosphate <=> UDP-N-acetyl-alpha-D-glucosamine. UTP + N-Acetyl-alpha-D-glucosamine 1-phosphate <=> Diphosphate + UDP-N-acetyl-alpha-D-glucosamine (R00416, EC 2.7.7.23). Catalysed by UDP-N-acetylglucosamine diphosphorylase / glucose-1-phosphate thymidylyltransferase / UDP-N-acetylgalactosamine diphosphorylase / glucosamine-1-phosphate N-acetyltransferase / galactosamine-1-phosphate N-acetyltransferase: gcd1-2, gcd1-4.

[Thiamine salvage pathway, HMP/HET => TMP (module M00899, complete in this genome)]
(1) 5-(2-Hydroxyethyl)-4-methylthiazole <=> 4-Methyl-5-(2-phosphooxyethyl)thiazole. ATP + 5-(2-Hydroxyethyl)-4-methylthiazole <=> ADP + 4-Methyl-5-(2-phosphooxyethyl)thiazole (R04448, EC 2.7.1.50). Catalysed by hydroxyethylthiazole kinase: thiM (AArcS_1337).
(2) New starting compound: 4-Amino-5-hydroxymethyl-2-methylpyrimidine <=> 4-Amino-2-methyl-5-(phosphooxymethyl)pyrimidine. ATP + 4-Amino-5-hydroxymethyl-2-methylpyrimidine <=> ADP + 4-Amino-2-methyl-5-(phosphooxymethyl)pyrimidine (R03471, EC 2.7.1.49). Catalysed by hydroxymethylpyrimidine kinase / phosphomethylpyrimidine kinase / thiamine-phosphate diphosphorylase: thiD (AArcS_2159).
(3) 4-Amino-2-methyl-5-(phosphooxymethyl)pyrimidine <=> 4-Amino-5-hydroxymethyl-2-methylpyrimidine diphosphate. ATP + 4-Amino-2-methyl-5-(phosphooxymethyl)pyrimidine <=> ADP + 4-Amino-5-hydroxymethyl-2-methylpyrimidine diphosphate (R04509, EC 2.7.4.7). Catalysed by hydroxymethylpyrimidine kinase / phosphomethylpyrimidine kinase / thiamine-phosphate diphosphorylase: thiD.
(4) 4-Amino-5-hydroxymethyl-2-methylpyrimidine diphosphate + 4-Methyl-5-(2-phosphooxyethyl)thiazole <=> Thiamin monophosphate. 4-Amino-5-hydroxymethyl-2-methylpyrimidine diphosphate + 4-Methyl-5-(2-phosphooxyethyl)thiazole <=> Diphosphate + Thiamin monophosphate (R03223, EC 2.5.1.3). Catalysed by thiamine-phosphate pyrophosphorylase: thiE (AArcS_1336); hydroxymethylpyrimidine kinase / phosphomethylpyrimidine kinase / thiamine-phosphate diphosphorylase: thiD.

[C10-C20 isoprenoid biosynthesis, bacteria (module M00364, complete in this genome)]
(1) Dimethylallyl diphosphate + Isopentenyl diphosphate <=> Geranyl diphosphate. Dimethylallyl diphosphate + Isopentenyl diphosphate <=> Diphosphate + Geranyl diphosphate (R01658, EC 2.5.1.1). Catalysed by geranylgeranyl diphosphate synthase, type I: ispA (AArcS_1359), ispA2 (AArcS_1905), ispA3 (AArcS_3037).
(2) Geranyl diphosphate + Isopentenyl diphosphate <=> trans,trans-Farnesyl diphosphate. Geranyl diphosphate + Isopentenyl diphosphate <=> Diphosphate + trans,trans-Farnesyl diphosphate (R02003, EC 2.5.1.10). Catalysed by geranylgeranyl diphosphate synthase, type I: ispA, ispA2, ispA3.
(3) trans,trans-Farnesyl diphosphate + Isopentenyl diphosphate <=> Geranylgeranyl diphosphate. trans,trans-Farnesyl diphosphate + Isopentenyl diphosphate <=> Diphosphate + Geranylgeranyl diphosphate (R02061, EC 2.5.1.29). Catalysed by geranylgeranyl diphosphate synthase, type I: ispA, ispA2, ispA3.

[Proline biosynthesis, glutamate => proline (module M00015, complete in this genome)]
(1) L-Glutamate <=> L-Glutamyl 5-phosphate. ATP + L-Glutamate <=> ADP + L-Glutamyl 5-phosphate (R00239, EC 2.7.2.11). Catalysed by glutamate 5-kinase: proB (AArcS_0932).
(2) L-Glutamyl 5-phosphate <=> L-Glutamate 5-semialdehyde. L-Glutamate 5-semialdehyde + Orthophosphate + NADP+ <=> L-Glutamyl 5-phosphate + NADPH + H+ (R03313, EC 1.2.1.41). Catalysed by glutamate-5-semialdehyde dehydrogenase: proA (AArcS_0933).
(3) L-Glutamate 5-semialdehyde <=> (S)-1-Pyrroline-5-carboxylate. L-Glutamate 5-semialdehyde <=> (S)-1-Pyrroline-5-carboxylate + H2O (R03314). Non-enzymatic.
(4) (S)-1-Pyrroline-5-carboxylate <=> L-Proline. L-Proline + NADP+ <=> (S)-1-Pyrroline-5-carboxylate + NADPH + H+ (R01251, EC 1.5.1.2). Catalysed by pyrroline-5-carboxylate reductase: proC2 (AArcS_0931).

[Propanoyl-CoA metabolism, propanoyl-CoA => succinyl-CoA (module M00741, complete in this genome)]
(1) Propanoyl-CoA <=> (S)-Methylmalonyl-CoA. ATP + Propanoyl-CoA + HCO3- <=> ADP + Orthophosphate + (S)-Methylmalonyl-CoA (R01859, EC 6.4.1.3). Catalysed by acetyl-CoA/propionyl-CoA/long-chain acyl-CoA carboxylase, biotin carboxylase, biotin carboxyl carrier protein: AArcS_0958; acetyl-CoA/propionyl-CoA carboxylase carboxyl transferase subunit: AArcS_0961; acetyl-CoA/propionyl-CoA carboxylase, PccX subunit: AArcS_0960.
(2) (S)-Methylmalonyl-CoA <=> (R)-Methylmalonyl-CoA. (R)-Methylmalonyl-CoA <=> (S)-Methylmalonyl-CoA (R02765, EC 5.1.99.1). Catalysed by methylmalonyl-CoA/ethylmalonyl-CoA epimerase: gloA3 (AArcS_0977).
(3) (R)-Methylmalonyl-CoA <=> Succinyl-CoA (R00833, EC 5.4.99.2). Catalysed by methylmalonyl-CoA mutase, N-terminal domain: sbm2 (AArcS_0922), sbm3 (AArcS_1052); methylmalonyl-CoA mutase, C-terminal domain: sbm (AArcS_0912).

[Pyruvate oxidation, pyruvate => acetyl-CoA (module M00307, complete in this genome)]
(1) Pyruvate + Thiamin diphosphate => 2-(alpha-Hydroxyethyl)thiamine diphosphate. Pyruvate + Thiamin diphosphate <=> 2-(alpha-Hydroxyethyl)thiamine diphosphate + CO2 (R00014, EC 1.2.4.1, 2.2.1.6). Catalysed by pyruvate dehydrogenase E1 component subunit alpha: acoA (AArcS_0312), acoA2 (AArcS_0434); pyruvate dehydrogenase E1 component subunit beta: acoB (AArcS_0311); acetolactate synthase I/II/III large subunit: ilvB; acetolactate synthase I/III small subunit: ilvH.
(2) 2-(alpha-Hydroxyethyl)thiamine diphosphate + Enzyme N6-(lipoyl)lysine <=> [Dihydrolipoyllysine-residue acetyltransferase] S-acetyldihydrolipoyllysine + Thiamin diphosphate (R03270, EC 1.2.4.1). Catalysed by pyruvate dehydrogenase E1 component subunit alpha: acoA, acoA2; pyruvate dehydrogenase E1 component subunit beta: acoB.
(3) [Dihydrolipoyllysine-residue acetyltransferase] S-acetyldihydrolipoyllysine => Acetyl-CoA + Enzyme N6-(dihydrolipoyl)lysine. Acetyl-CoA + Enzyme N6-(dihydrolipoyl)lysine <=> CoA + [Dihydrolipoyllysine-residue acetyltransferase] S-acetyldihydrolipoyllysine (R02569, EC 2.3.1.12). Catalysed by pyruvate dehydrogenase E2 component (dihydrolipoyllysine-residue acetyltransferase): aceF (AArcS_0310).
* Alternative to steps 1-3: Pyruvate <=> Acetyl-CoA. Pyruvate + CoA + NAD+ <=> Acetyl-CoA + CO2 + NADH + H+ (R00209, EC 1.2.1.104). Catalysed by pyruvate dehydrogenase E1 component subunit alpha: acoA, acoA2; pyruvate dehydrogenase E1 component subunit beta: acoB; dihydrolipoyl dehydrogenase: lpd, lpd2; pyruvate dehydrogenase E2 component (dihydrolipoyllysine-residue acetyltransferase): aceF. Alternatively: 2 Reduced ferredoxin + Acetyl-CoA + CO2 + 2 H+ <=> 2 Oxidized ferredoxin + Pyruvate + CoA (R01196, EC 1.2.7.1, 1.2.7.11). Catalysed by pyruvate ferredoxin oxidoreductase alpha subunit: porA (AArcS_1987); pyruvate ferredoxin oxidoreductase beta subunit: porB (AArcS_1988); 2-oxoglutarate/2-oxoacid ferredoxin oxidoreductase subunit alpha: porA2; 2-oxoglutarate/2-oxoacid ferredoxin oxidoreductase subunit beta: porB2.
(4) Enzyme N6-(dihydrolipoyl)lysine <=> Enzyme N6-(lipoyl)lysine. Reaction R07618 (lpd, lpd2), as in step 6 of module M00009.

[Arginine biosynthesis, ornithine => arginine (module M00844, complete in this genome)]
(1) Carbamoyl phosphate + L-Ornithine <=> L-Citrulline. Carbamoyl phosphate + L-Ornithine <=> Orthophosphate + L-Citrulline (R01398, EC 2.1.3.3). Catalysed by ornithine carbamoyltransferase: argF (AArcS_3066).
(2) L-Citrulline + L-Aspartate <=> N-(L-Arginino)succinate. ATP + L-Citrulline + L-Aspartate <=> AMP + Diphosphate + N-(L-Arginino)succinate (R01954, EC 6.3.4.5). Catalysed by argininosuccinate synthase: argG (AArcS_3058).
(3) N-(L-Arginino)succinate <=> L-Arginine + Fumarate. N-(L-Arginino)succinate <=> Fumarate + L-Arginine (R01086, EC 4.3.2.1). Catalysed by argininosuccinate lyase: argH (AArcS_3059).

[Cysteine biosynthesis, serine => cysteine (module M00021, complete in this genome)]
(1) L-Serine <=> O-Acetyl-L-serine. L-Serine + Acetyl-CoA <=> O-Acetyl-L-serine + CoA (R00586, EC 2.3.1.30). Catalysed by serine O-acetyltransferase: cysE (AArcS_0733).
(2) O-Acetyl-L-serine + Hydrogen sulfide <=> L-Cysteine. O-Acetyl-L-serine + Hydrogen sulfide <=> L-Cysteine + Acetate (R00897, EC 2.5.1.47). Catalysed by cysteine synthase: cysK (AArcS_0881), cysK2 (AArcS_0959).

[Assimilatory nitrate reduction, nitrate => ammonia (module M00531, complete in this genome)]
(1) Nitrate <=> Nitrite. Nitrite + Acceptor + H2O <=> Nitrate + Reduced acceptor (R00798, EC 1.7.99.-). Catalysed by assimilatory nitrate reductase catalytic subunit: bisC3 (AArcS_1065).
(2) Nitrite <=> Ammonia. Ammonia + 2 H2O + 6 Oxidized ferredoxin <=> Nitrite + 6 Reduced ferredoxin + 6 H+ (R00790, EC 1.7.7.1). Catalysed by ferredoxin-nitrite reductase: cysI (AArcS_0344), cysI3 (AArcS_2105).

[beta-Oxidation (module M00087, partly present)]
(1) Palmitoyl-CoA <=> trans-Hexadec-2-enoyl-CoA. Palmitoyl-CoA + FAD <=> trans-Hexadec-2-enoyl-CoA + FADH2 (R01279, EC 1.3.8.7). Catalysed by acyl-CoA dehydrogenase: caiA5 (AArcS_0906).
(2) trans-Hexadec-2-enoyl-CoA <=> (S)-3-Hydroxyhexadecanoyl-CoA. Reaction R04738. No gene is listed for this step.
(3) (S)-3-Hydroxyhexadecanoyl-CoA <=> 3-Oxopalmitoyl-CoA. Reaction R04737. No gene is listed for this step.
(4) 3-Oxopalmitoyl-CoA <=> Tetradecanoyl-CoA + Acetyl-CoA. Tetradecanoyl-CoA + Acetyl-CoA <=> CoA + 3-Oxopalmitoyl-CoA (R03991, EC 2.3.1.16). Catalysed by acetyl-CoA acyltransferase: paaJ, paaJ2, paaJ4.
(5) Tetradecanoyl-CoA <=> trans-Tetradec-2-enoyl-CoA. Tetradecanoyl-CoA + FAD <=> trans-Tetradec-2-enoyl-CoA + FADH2 (R03990, EC 1.3.8.7). Catalysed by acyl-CoA dehydrogenase: caiA5.
(6) trans-Tetradec-2-enoyl-CoA <=> (S)-3-Hydroxytetradecanoyl-CoA. Reaction R04740. No gene is listed for this step.
(7) (S)-3-Hydroxytetradecanoyl-CoA <=> 3-Oxotetradecanoyl-CoA. Reaction R04739. No gene is listed for this step.
(8) 3-Oxotetradecanoyl-CoA <=> Lauroyl-CoA + Acetyl-CoA. Lauroyl-CoA + Acetyl-CoA <=> CoA + 3-Oxotetradecanoyl-CoA (R03858, EC 2.3.1.16). Catalysed by acetyl-CoA acyltransferase: paaJ, paaJ2, paaJ4.
(9) Lauroyl-CoA <=> 2-trans-Dodecenoyl-CoA. Lauroyl-CoA + FAD <=> 2-trans-Dodecenoyl-CoA + FADH2 (R03857, EC 1.3.8.7). Catalysed by acyl-CoA dehydrogenase: caiA5.
(10) 2-trans-Dodecenoyl-CoA <=> (S)-3-Hydroxydodecanoyl-CoA. Reaction R04170. No gene is listed for this step.
(11) (S)-3-Hydroxydodecanoyl-CoA <=> 3-Oxododecanoyl-CoA. Reaction R04741. No gene is listed for this step.
(12) 3-Oxododecanoyl-CoA <=> Decanoyl-CoA + Acetyl-CoA. Decanoyl-CoA + Acetyl-CoA <=> CoA + 3-Oxododecanoyl-CoA (R04742, EC 2.3.1.16). Catalysed by acetyl-CoA acyltransferase: paaJ, paaJ2, paaJ4.
(13) Decanoyl-CoA <=> trans-Dec-2-enoyl-CoA. Decanoyl-CoA + FAD <=> trans-Dec-2-enoyl-CoA + FADH2 (R04754, EC 1.3.8.7). Catalysed by acyl-CoA dehydrogenase: caiA5.
(14) trans-Dec-2-enoyl-CoA <=> (S)-Hydroxydecanoyl-CoA. Reaction R04744. No gene is listed for this step.
(15) (S)-Hydroxydecanoyl-CoA <=> 3-Oxodecanoyl-CoA. Reaction R04743. No gene is listed for this step.
(16) 3-Oxodecanoyl-CoA <=> Octanoyl-CoA + Acetyl-CoA. Octanoyl-CoA + Acetyl-CoA <=> CoA + 3-Oxodecanoyl-CoA (R03778, EC 2.3.1.16). Catalysed by acetyl-CoA acyltransferase: paaJ, paaJ2, paaJ4.
(17) Octanoyl-CoA <=> trans-Oct-2-enoyl-CoA. Octanoyl-CoA + FAD <=> trans-Oct-2-enoyl-CoA + FADH2 (R03777, EC 1.3.8.7). Catalysed by acyl-CoA dehydrogenase: caiA5.
(18) trans-Oct-2-enoyl-CoA <=> (S)-3-Hydroxyoctanoyl-CoA. Reaction R04746. No gene is listed for this step.
(19) (S)-3-Hydroxyoctanoyl-CoA <=> 3-Oxooctanoyl-CoA. Reaction R04745. No gene is listed for this step.
(20) 3-Oxooctanoyl-CoA <=> Hexanoyl-CoA + Acetyl-CoA. Hexanoyl-CoA + Acetyl-CoA <=> CoA + 3-Oxooctanoyl-CoA (R04747, EC 2.3.1.16). Catalysed by acetyl-CoA acyltransferase: paaJ, paaJ2, paaJ4.
(21) Hexanoyl-CoA <=> trans-Hex-2-enoyl-CoA. Hexanoyl-CoA + FAD <=> trans-Hex-2-enoyl-CoA + FADH2 (R04751, EC 1.3.8.7). Catalysed by acyl-CoA dehydrogenase: caiA5.
(22) trans-Hex-2-enoyl-CoA <=> (S)-Hydroxyhexanoyl-CoA. Reaction R04749. No gene is listed for this step.
(23) (S)-Hydroxyhexanoyl-CoA <=> 3-Oxohexanoyl-CoA. Reaction R04748. No gene is listed for this step.
(24) 3-Oxohexanoyl-CoA <=> Butanoyl-CoA + Acetyl-CoA. Acetyl-CoA + Butanoyl-CoA <=> CoA + 3-Oxohexanoyl-CoA (R01177, EC 2.3.1.16, 2.3.1.9). Catalysed by acetyl-CoA C-acetyltransferase: paaJ, paaJ2, paaJ3; acetyl-CoA acyltransferase: paaJ, paaJ2, paaJ4.
(25) Butanoyl-CoA <=> Crotonoyl-CoA. Butanoyl-CoA + FAD <=> FADH2 + Crotonoyl-CoA (R01175, EC 1.3.8.7). Catalysed by acyl-CoA dehydrogenase: caiA5.
(26) Crotonoyl-CoA <=> (S)-3-Hydroxybutanoyl-CoA. (S)-3-Hydroxybutanoyl-CoA <=> Crotonoyl-CoA + H2O (R03026, EC 4.2.1.17). Catalysed by enoyl-CoA hydratase / 3-hydroxyacyl-CoA dehydrogenase: fadB2 (AArcS_1940).
(27) (S)-3-Hydroxybutanoyl-CoA <=> Acetoacetyl-CoA. (S)-3-Hydroxybutanoyl-CoA + NAD+ <=> Acetoacetyl-CoA + NADH + H+ (R01975, EC 1.1.1.35). Catalysed by enoyl-CoA hydratase / 3-hydroxyacyl-CoA dehydrogenase: fadB2.
(28) Acetoacetyl-CoA <=> Acetyl-CoA. Reaction R00238 (paaJ, paaJ2, paaJ3, paaJ4), as in step 1 of module M00849.

[Reductive citrate cycle (Arnon-Buchanan cycle) (module M00173, partly present)]
(1) Acetyl-CoA <=> Pyruvate. Reaction R01196 (porA, porB, porA2, porB2), as in the alternative to steps 1-3 of module M00307.
(2) Pyruvate <=> Phosphoenolpyruvate. ATP + Pyruvate + H2O <=> AMP + Phosphoenolpyruvate + Orthophosphate (R00199, EC 2.7.9.2). Catalysed by pyruvate, water dikinase: ppsA (AArcS_2045).
(3) Phosphoenolpyruvate <=> Oxaloacetate. Orthophosphate + Oxaloacetate <=> H2O + Phosphoenolpyruvate + CO2 (R00345, EC 4.1.1.31). Catalysed by phosphoenolpyruvate carboxylase: ppc (AArcS_0273).
(4) Oxaloacetate <=> (S)-Malate. Reaction R00342 (mdh), as in step 10 of module M00009.
(5) (S)-Malate <=> Fumarate. Reaction R01082 (fumC), as in step 9 of module M00009.
(6) Fumarate <=> Succinate. Reaction R02164 (sdhA, sdhA2, sdhB, sdhC, sdhD), as in step 8 of module M00009.
(7) Succinate <=> Succinyl-CoA. Reaction R00405 (sucD, sucC), as in step 7 of module M00009.
(8) Succinyl-CoA <=> 2-Oxoglutarate. Reaction R01197 (porA2, porB2), as in the alternative to steps 4-5 of module M00009.
(9) 2-Oxoglutarate <=> Isocitrate. Reaction R00267 (icd), as in step 3 of module M00009.
(10) Isocitrate <=> cis-Aconitate. Reaction R01900 (acnA), as in step 2 of module M00009.
(11) cis-Aconitate <=> Citrate. Reaction R01325 (acnA), as in step 2 of module M00009.
(12) Citrate <=> (3S)-Citryl-CoA. Reaction R01322. No gene is listed for this step.
(13) (3S)-Citryl-CoA <=> Oxaloacetate + Acetyl-CoA. Reaction R00354. No gene is listed for this step.

[Cobalamin biosynthesis, anaerobic, uroporphyrinogen III => sirohydrochlorin => cobyrinate a,c-diamide (module M00924, partly present)]
(1) Uroporphyrinogen III <=> Precorrin 2. 2 S-Adenosyl-L-methionine + Uroporphyrinogen III <=> 2 S-Adenosyl-L-homocysteine + Precorrin 2 (R03194, EC 2.1.1.107). Catalysed by uroporphyrin-III C-methyltransferase: cysG2 (AArcS_3138).
(2) Precorrin 2 <=> Sirohydrochlorin. Precorrin 2 + NAD+ <=> Sirohydrochlorin + NADH + H+ (R03947, EC 1.3.1.76). Catalysed by precorrin-2 dehydrogenase: cysG (AArcS_2706).
(3) Sirohydrochlorin <=> Cobalt-sirohydrochlorin. Sirohydrochlorin + Cobalt ion <=> Cobalt-sirohydrochlorin + 2 H+ (R05807, EC 4.99.1.3). Catalysed by sirohydrochlorin cobaltochelatase: AArcS_0654, AArcS_1195.
(4) Cobalt-sirohydrochlorin <=> Cobalt-factor III. Cobalt-sirohydrochlorin + S-Adenosyl-L-methionine <=> Cobalt-factor III + S-Adenosyl-L-homocysteine (R05808, EC 2.1.1.151). Catalysed by precorrin-2/cobalt-factor-2 C20-methyltransferase: cobF (AArcS_1188).
(5) Cobalt-factor III <=> Cobalt-precorrin 4. S-Adenosyl-L-methionine + Cobalt-factor III + Reduced acceptor <=> S-Adenosyl-L-homocysteine + Cobalt-precorrin 4 + Acceptor (R11580, EC 2.1.1.272). Catalysed by precorrin-3B C17-methyltransferase / cobalt-factor III methyltransferase: cobJ (AArcS_1191), cobJ2 (AArcS_1192).
(6) Cobalt-precorrin 4 <=> Cobalt-precorrin 5A. Cobalt-precorrin 4 + S-Adenosyl-L-methionine <=> Cobalt-precorrin 5A + S-Adenosyl-L-homocysteine (R05810, EC 2.1.1.271). Catalysed by precorrin-4/cobalt-precorrin-4 C11-methyltransferase: cobM (AArcS_1189).
(7) Cobalt-precorrin 5A <=> Cobalt-precorrin 5B. Cobalt-precorrin 5A + H2O <=> Cobalt-precorrin 5B + Acetaldehyde (R07772, EC 3.7.1.12). Catalysed by cobalt-precorrin 5A hydrolase: cbiG (AArcS_1190).
(8) Cobalt-precorrin 5B <=> Cobalt-precorrin 6. Reaction R07773. No gene is listed for this step.
(9) Cobalt-precorrin 6 <=> Cobalt-dihydro-precorrin 6. Reaction R05812. No gene is listed for this step.
(10) Cobalt-dihydro-precorrin 6 <=> Cobalt-precorrin 7. Cobalt-dihydro-precorrin 6 + S-Adenosyl-L-methionine <=> Cobalt-precorrin 7 + S-Adenosyl-L-homocysteine + CO2 (R07774, EC 2.1.1.196). Catalysed by cobalt-precorrin-6B (C15)-methyltransferase: cobL (AArcS_1187).
(11) Cobalt-precorrin 7 <=> Cobalt-precorrin 8. Cobalt-precorrin 7 + S-Adenosyl-L-methionine <=> Cobalt-precorrin 8 + S-Adenosyl-L-homocysteine (R07775, EC 2.1.1.289). Catalysed by cobalt-precorrin-7 (C5)-methyltransferase: cobL2 (AArcS_1201), cobL3 (AArcS_2282).
(12) Cobalt-precorrin 8 <=> Cobyrinate (R05814, EC 5.4.99.60). Catalysed by precorrin-8X/cobalt-precorrin-8 methylmutase: cobH (AArcS_1200).
(13) Cobyrinate <=> Cob(II)yrinate a,c diamide. Cobyrinate + 2 L-Glutamine + 2 ATP + 2 H2O <=> Cob(II)yrinate a,c diamide + 2 L-Glutamate + 2 ADP + 2 Orthophosphate (R05815, EC 6.3.5.11). Catalysed by cobyrinic acid a,c-diamide synthase: cobB (AArcS_2283).

[Glycolysis (Embden-Meyerhof pathway), glucose => pyruvate (module M00001, partly present)]
(1) alpha-D-Glucose <=> alpha-D-Glucose 6-phosphate. ATP + alpha-D-Glucose <=> ADP + alpha-D-Glucose 6-phosphate (R01786, EC 2.7.1.2). Catalysed by glucokinase: glk (AArcS_2357).
(2) alpha-D-Glucose 6-phosphate <=> D-Fructose 6-phosphate (R13199, EC 5.3.1.9). Catalysed by glucose-6-phosphate isomerase: pgi (AArcS_0748).
(3) D-Fructose 6-phosphate <=> D-Fructose 1,6-bisphosphate. Reaction R00756 or R05805. No gene is listed for this step.
(4) D-Fructose 1,6-bisphosphate <=> Glycerone phosphate + D-Glyceraldehyde 3-phosphate (R01068, EC 4.1.2.13). Catalysed by fructose-bisphosphate aldolase, class II: fba (AArcS_0062); fructose-bisphosphate aldolase / 2-amino-3,7-dideoxy-D-threo-hept-6-ulosonate synthase: AArcS_2621.
(5) Glycerone phosphate <=> D-Glyceraldehyde 3-phosphate. Reaction R01015 (tpiA), as in step 1 of module M00002.
(6) D-Glyceraldehyde 3-phosphate <=> 3-Phospho-D-glyceroyl phosphate. Reaction R01061 (asd, gapA), as in step 2 of module M00002. Alternatively: Reaction R01063 (gapA), as in step 2 of module M00002.
(7) 3-Phospho-D-glyceroyl phosphate <=> 3-Phospho-D-glycerate. Reaction R01512 (pgk), as in step 3 of module M00002.
(8) 3-Phospho-D-glycerate <=> 2-Phospho-D-glycerate. Reaction R01518 (gpmI), as in step 4 of module M00002.
(9) 2-Phospho-D-glycerate <=> Phosphoenolpyruvate. Reaction R00658 (eno), as in step 5 of module M00002.
(10) Phosphoenolpyruvate <=> Pyruvate. Reaction R00200 (pykA2), as in step 6 of module M00002.

[Histidine biosynthesis, PRPP => histidine (module M00026, partly present)]
(1) 5-Phospho-alpha-D-ribose 1-diphosphate <=> 1-(5-Phospho-D-ribosyl)-ATP. 1-(5-Phospho-D-ribosyl)-ATP + Diphosphate <=> ATP + 5-Phospho-alpha-D-ribose 1-diphosphate (R01071, EC 2.4.2.17). Catalysed by ATP phosphoribosyltransferase: hisG (AArcS_0169).
(2) 1-(5-Phospho-D-ribosyl)-ATP <=> Phosphoribosyl-AMP. 1-(5-Phospho-D-ribosyl)-ATP + H2O <=> Phosphoribosyl-AMP + Diphosphate (R04035, EC 3.6.1.31). Catalysed by phosphoribosyl-ATP pyrophosphohydrolase: hisI (AArcS_2392).
(3) Phosphoribosyl-AMP <=> 5-(5-Phospho-D-ribosylaminoformimino)-1-(5-phosphoribosyl)-imidazole-4-carboxamide. Phosphoribosyl-AMP + H2O <=> 5-(5-Phospho-D-ribosylaminoformimino)-1-(5-phosphoribosyl)-imidazole-4-carboxamide (R04037, EC 3.5.4.19). Catalysed by phosphoribosyl-AMP cyclohydrolase: hisI2 (AArcS_3163).
(4) 5-(5-Phospho-D-ribosylaminoformimino)-1-(5-phosphoribosyl)-imidazole-4-carboxamide <=> N-(5'-Phospho-D-1'-ribulosylformimino)-5-amino-1-(5''-phospho-D-ribosyl)-4-imidazolecarboxamide (R04640, EC 5.3.1.16). Catalysed by phosphoribosylformimino-5-aminoimidazole carboxamide ribotide isomerase: hisA (AArcS_3155).
(5) N-(5'-Phospho-D-1'-ribulosylformimino)-5-amino-1-(5''-phospho-D-ribosyl)-4-imidazolecarboxamide <=> D-erythro-1-(Imidazol-4-yl)glycerol 3-phosphate. N-(5'-Phospho-D-1'-ribulosylformimino)-5-amino-1-(5''-phospho-D-ribosyl)-4-imidazolecarboxamide + L-Glutamine <=> D-erythro-1-(Imidazol-4-yl)glycerol 3-phosphate + 1-(5'-Phosphoribosyl)-5-amino-4-imidazolecarboxamide + L-Glutamate (R04558, EC 4.3.2.10). Catalysed by imidazole glycerol-phosphate synthase subunit HisF: hisF (AArcS_1399); imidazole glycerol-phosphate synthase subunit HisH: hisH (AArcS_2394).
(6) D-erythro-1-(Imidazol-4-yl)glycerol 3-phosphate <=> 3-(Imidazol-4-yl)-2-oxopropyl phosphate. D-erythro-1-(Imidazol-4-yl)glycerol 3-phosphate <=> 3-(Imidazol-4-yl)-2-oxopropyl phosphate + H2O (R03457, EC 4.2.1.19). Catalysed by imidazoleglycerol-phosphate dehydratase: hisB (AArcS_3154).
(7) 3-(Imidazol-4-yl)-2-oxopropyl phosphate <=> L-Histidinol phosphate. L-Histidinol phosphate + 2-Oxoglutarate <=> 3-(Imidazol-4-yl)-2-oxopropyl phosphate + L-Glutamate (R03243, EC 2.6.1.9). Catalysed by histidinol-phosphate aminotransferase: hisC (AArcS_1388).
(8) L-Histidinol phosphate <=> L-Histidinol. Reaction R03013. No gene is listed for this step.
(9) L-Histidinol <=> L-Histidinal. L-Histidinol + NAD+ <=> L-Histidinal + NADH + H+ (R03012, EC 1.1.1.23). Catalysed by histidinol dehydrogenase: hisD (AArcS_1476).
(10) L-Histidinal <=> L-Histidine. L-Histidinal + H2O + NAD+ <=> L-Histidine + NADH + H+ (R01163, EC 1.1.1.23). Catalysed by histidinol dehydrogenase: hisD.

[Reductive pentose phosphate cycle (Calvin cycle) (module M00165, partly present)]
(1) CO2 + D-Ribulose 1,5-bisphosphate <=> 3-Phospho-D-glycerate. D-Ribulose 1,5-bisphosphate + CO2 + H2O <=> 2 3-Phospho-D-glycerate (R00024, EC 4.1.1.39). Catalysed by ribulose-bisphosphate carboxylase large chain: rbcL.
(2) 3-Phospho-D-glycerate <=> 3-Phospho-D-glyceroyl phosphate. Reaction R01512 (pgk), as in step 3 of module M00002.
(3) 3-Phospho-D-glyceroyl phosphate <=> D-Glyceraldehyde 3-phosphate. Reaction R01061 (asd, gapA), as in step 2 of module M00002. Alternatively: Reaction R01063 (gapA), as in step 2 of module M00002.
(4) D-Glyceraldehyde 3-phosphate <=> Glycerone phosphate. Reaction R01015 (tpiA), as in step 1 of module M00002.
(5) D-Glyceraldehyde 3-phosphate + Glycerone phosphate <=> D-Fructose 1,6-bisphosphate. Reaction R01068 (fba, AArcS_2621), as in step 4 of module M00001.
(6) D-Fructose 1,6-bisphosphate <=> D-Fructose 6-phosphate. D-Fructose 1,6-bisphosphate + H2O <=> D-Fructose 6-phosphate + Orthophosphate (R00762, EC 3.1.3.11). Catalysed by fructose-1,6-bisphosphatase I: fbp (AArcS_0553), fbp2 (AArcS_0624).
(7) D-Fructose 6-phosphate + D-Glyceraldehyde 3-phosphate <=> D-Erythrose 4-phosphate + D-Xylulose 5-phosphate. Reaction R01067. No gene is listed for this step.
(8) D-Erythrose 4-phosphate + Glycerone phosphate <=> Sedoheptulose 1,7-bisphosphate. Sedoheptulose 1,7-bisphosphate <=> Glycerone phosphate + D-Erythrose 4-phosphate (R01829, EC 4.1.2.13). Catalysed by fructose-bisphosphate aldolase, class II: fba.
(9) From the product of step 7: D-Erythrose 4-phosphate + D-Fructose 6-phosphate <=> Sedoheptulose 7-phosphate + D-Glyceraldehyde 3-phosphate. Reaction R08575. No gene is listed for this step.
(10) From the product of step 8: Sedoheptulose 1,7-bisphosphate <=> Sedoheptulose 7-phosphate. Reaction R01845. No gene is listed for this step.
(11) Sedoheptulose 7-phosphate + D-Glyceraldehyde 3-phosphate <=> D-Ribose 5-phosphate + D-Xylulose 5-phosphate. Reaction R01641. No gene is listed for this step.
(12) D-Ribose 5-phosphate <=> D-Ribulose 5-phosphate (R01056, EC 5.3.1.6). Catalysed by ribose 5-phosphate isomerase A: rpiA (AArcS_3089).
(13) From the product of step 11: D-Xylulose 5-phosphate <=> D-Ribulose 5-phosphate. Reaction R01529. No gene is listed for this step.
(14) D-Ribulose 5-phosphate <=> D-Ribulose 1,5-bisphosphate. Reaction R01523. No gene is listed for this step.

[Deoxyribonucleotide biosynthesis, ADP/GDP/CDP/UDP => dATP/dGTP/dCTP/dUTP (module M00053, partly present)]
(1) ADP <=> dADP. dADP + Thioredoxin disulfide + H2O <=> Thioredoxin + ADP (R02017, EC 1.17.4.1). Catalysed by ribonucleoside-diphosphate reductase alpha chain: nrdA (AArcS_2932).
(2) dADP <=> dATP. ATP + dADP <=> ADP + dATP (R01137, EC 2.7.4.6). Catalysed by nucleoside-diphosphate kinase: ndk.
(3) New starting compound: GDP <=> dGDP. dGDP + Thioredoxin disulfide + H2O <=> GDP + Thioredoxin (R02019, EC 1.17.4.1). Catalysed by ribonucleoside-diphosphate reductase alpha chain: nrdA.
(4) dGDP <=> dGTP. ATP + dGDP <=> ADP + dGTP (R01857, EC 2.7.4.6). Catalysed by nucleoside-diphosphate kinase: ndk.
(5) New starting compound: CDP <=> dCDP. dCDP + Thioredoxin disulfide + H2O <=> Thioredoxin + CDP (R02024, EC 1.17.4.1). Catalysed by ribonucleoside-diphosphate reductase alpha chain: nrdA.
(6) dCDP <=> dCTP. ATP + dCDP <=> ADP + dCTP (R02326, EC 2.7.4.6). Catalysed by nucleoside-diphosphate kinase: ndk.
(7) New starting compound: UDP <=> dUDP. dUDP + Thioredoxin disulfide + H2O <=> Thioredoxin + UDP (R02018, EC 1.17.4.1). Catalysed by ribonucleoside-diphosphate reductase alpha chain: nrdA.
(8) dUDP <=> dUTP. ATP + dUDP <=> ADP + dUTP (R02331, EC 2.7.4.6). Catalysed by nucleoside-diphosphate kinase: ndk.

[Lysine biosynthesis, succinyl-DAP pathway, aspartate => lysine (module M00016, partly present)]
(1) L-Aspartate <=> 4-Phospho-L-aspartate. Reaction R00480 (AArcS_0008), as in step 1 of module M00018.
(2) 4-Phospho-L-aspartate <=> L-Aspartate 4-semialdehyde. Reaction R02291 (asd2), as in step 2 of module M00018.
(3) L-Aspartate 4-semialdehyde <=> (2S,4S)-4-Hydroxy-2,3,4,5-tetrahydrodipicolinate. L-Aspartate 4-semialdehyde + Pyruvate <=> (2S,4S)-4-Hydroxy-2,3,4,5-tetrahydrodipicolinate + H2O (R10147, EC 4.3.3.7). Catalysed by 4-hydroxy-tetrahydrodipicolinate synthase: dapA (AArcS_0226), dapA2 (AArcS_2462).
(4) (2S,4S)-4-Hydroxy-2,3,4,5-tetrahydrodipicolinate <=> 2,3,4,5-Tetrahydrodipicolinate. 2,3,4,5-Tetrahydrodipicolinate + NAD+ + H2O <=> (2S,4S)-4-Hydroxy-2,3,4,5-tetrahydrodipicolinate + NADH + H+ (R04198, EC 1.17.1.8). Catalysed by 4-hydroxy-tetrahydrodipicolinate reductase: dapB (AArcS_2463). Alternatively: 2,3,4,5-Tetrahydrodipicolinate + NADP+ + H2O <=> (2S,4S)-4-Hydroxy-2,3,4,5-tetrahydrodipicolinate + NADPH + H+ (R04199, EC 1.17.1.8). Catalysed by 4-hydroxy-tetrahydrodipicolinate reductase: dapB.
(5) 2,3,4,5-Tetrahydrodipicolinate <=> N-Succinyl-2-L-amino-6-oxoheptanedioate. Succinyl-CoA + 2,3,4,5-Tetrahydrodipicolinate + H2O <=> CoA + N-Succinyl-2-L-amino-6-oxoheptanedioate (R04365, EC 2.3.1.117). Catalysed by 2,3,4,5-tetrahydropyridine-2,6-dicarboxylate N-succinyltransferase: dapD (AArcS_2464).
(6) N-Succinyl-2-L-amino-6-oxoheptanedioate <=> N-Succinyl-LL-2,6-diaminoheptanedioate. Reaction R04475. No gene is listed for this step.
(7) N-Succinyl-LL-2,6-diaminoheptanedioate <=> LL-2,6-Diaminoheptanedioate. N-Succinyl-LL-2,6-diaminoheptanedioate + H2O <=> Succinate + LL-2,6-Diaminoheptanedioate (R02734, EC 3.5.1.18). Catalysed by succinyl-diaminopimelate desuccinylase: argE (AArcS_2300).
(8) LL-2,6-Diaminoheptanedioate <=> meso-2,6-Diaminoheptanedioate. Reaction R02735. No gene is listed for this step.
(9) meso-2,6-Diaminoheptanedioate <=> L-Lysine. meso-2,6-Diaminoheptanedioate <=> L-Lysine + CO2 (R00451, EC 4.1.1.20). Catalysed by diaminopimelate decarboxylase: lysA (AArcS_2298).

[Methionine biosynthesis, aspartate => homoserine => methionine (module M00017, partly present)]
(1) L-Aspartate <=> 4-Phospho-L-aspartate. Reaction R00480 (AArcS_0008), as in step 1 of module M00018.
(2) 4-Phospho-L-aspartate <=> L-Aspartate 4-semialdehyde. Reaction R02291 (asd2), as in step 2 of module M00018.
(3) L-Aspartate 4-semialdehyde <=> L-Homoserine. Reaction R01773 (thrA), as in step 3 of module M00018. Alternatively: Reaction R01775 (thrA), as in step 3 of module M00018.
(4) L-Homoserine <=> O-Succinyl-L-homoserine. Succinyl-CoA + L-Homoserine <=> CoA + O-Succinyl-L-homoserine (R01777, EC 2.3.1.46). Catalysed by homoserine O-acetyltransferase/O-succinyltransferase: met2 (AArcS_0092).
(5) O-Succinyl-L-homoserine <=> L-Cystathionine. Reaction R03260. No gene is listed for this step.
(6) From the product of step 3: L-Homoserine <=> O-Phospho-L-homoserine. Reaction R01771 (thrB), as in step 4 of module M00018.
(7) O-Phospho-L-homoserine <=> L-Cystathionine. Reaction R13363. No gene is listed for this step.
(8) L-Cystathionine <=> L-Homocysteine. Reaction R01286. No gene is listed for this step.
(9) L-Homocysteine <=> L-Methionine. 5-Methyltetrahydropteroyltri-L-glutamate + L-Homocysteine <=> Tetrahydropteroyltri-L-glutamate + L-Methionine (R04405, EC 2.1.1.14). Catalysed by 5-methyltetrahydropteroyltriglutamate--homocysteine methyltransferase: metE (AArcS_1499), metE2 (AArcS_1500).

[Heme biosynthesis, plants and bacteria, glutamate => heme (module M00121, partly present)]
(1) L-Glutamate <=> L-Glutamyl-tRNA(Glu). tRNA(Glu) + L-Glutamate + ATP <=> L-Glutamyl-tRNA(Glu) + Diphosphate + AMP (R05578, EC 6.1.1.17). Catalysed by glutamyl-tRNA synthetase: glnS (AArcS_1327).
(2) L-Glutamyl-tRNA(Glu) <=> (S)-4-Amino-5-oxopentanoate. L-Glutamyl-tRNA(Glu) + NADPH + H+ <=> (S)-4-Amino-5-oxopentanoate + tRNA(Glu) + NADP+ (R04109, EC 1.2.1.70). Catalysed by glutamyl-tRNA reductase: hemA (AArcS_0556), hemA2 (AArcS_2705).
(3) (S)-4-Amino-5-oxopentanoate <=> 5-Aminolevulinate. 5-Aminolevulinate <=> (S)-4-Amino-5-oxopentanoate (R02272, EC 5.4.3.8). Catalysed by glutamate-1-semialdehyde 2,1-aminomutase: hemL (AArcS_3142).
(4) 5-Aminolevulinate <=> Porphobilinogen. 2 5-Aminolevulinate <=> Porphobilinogen + 2 H2O (R00036, EC 4.2.1.24). Catalysed by porphobilinogen synthase: hemB (AArcS_3117).
(5) Porphobilinogen <=> Hydroxymethylbilane. 4 Porphobilinogen + H2O <=> Hydroxymethylbilane + 4 Ammonia (R00084, EC 2.5.1.61). Catalysed by hydroxymethylbilane synthase: hemC (AArcS_3139).
(6) Hydroxymethylbilane <=> Uroporphyrinogen III. Hydroxymethylbilane <=> Uroporphyrinogen III + H2O (R03165, EC 4.2.1.75). Catalysed by uroporphyrinogen-III synthase: hemD (AArcS_3137).
(7) Uroporphyrinogen III <=> Coproporphyrinogen III. Reaction R03197. No gene is listed for this step.
(8) Coproporphyrinogen III <=> Protoporphyrinogen IX. Reaction R03220 or R06895. No gene is listed for this step.
(9) Protoporphyrinogen IX <=> Protoporphyrin. Protoporphyrinogen IX + 3 Quinone <=> Protoporphyrin + 3 Hydroquinone (R09489, EC 1.3.5.3). Catalysed by menaquinone-dependent protoporphyrinogen oxidase: hemG (AArcS_0238).
(10) Protoporphyrin <=> Heme. Reaction R00310. No gene is listed for this step.

[Cobalamin biosynthesis, aerobic, uroporphyrinogen III => precorrin 2 => cobyrinate a,c-diamide (module M00925, partly present)]
(1) Uroporphyrinogen III <=> Precorrin 2. Reaction R03194 (cysG2), as in step 1 of module M00924.
(2) Precorrin 2 <=> Precorrin 3A. S-Adenosyl-L-methionine + Precorrin 2 <=> S-Adenosyl-L-homocysteine + Precorrin 3A + H+ (R03948, EC 2.1.1.130). Catalysed by precorrin-2/cobalt-factor-2 C20-methyltransferase: cobF.
(3) Precorrin 3A <=> Precorrin 3B. Reaction R05217. No gene is listed for this step.
